NAD metabolism in Staphylococcus aureus subsp aureus TCH60
Subsystem of AGORA2 Staphylococcus aureus subsp aureus TCH60, a genome-scale metabolic model of Staphylococcus aureus subsp aureus TCH60, version 2.01. It holds 10 reactions and 8 genes.

1. NAD Kinase, EC 2.7.1.23
   ATP + Nicotinamide adenine dinucleotide => ADP + proton + Nicotinamide adenine dinucleotide phosphate  (cytosol)
   Genes: HMPREF0772_RS11825

2. NAD kinase (dTTP), EC 2.7.1.23
   dTTP + Nicotinamide adenine dinucleotide => dTDP + proton + Nicotinamide adenine dinucleotide phosphate  (cytosol)
   Genes: HMPREF0772_RS11825

3. Purine-Nucleoside Phosphorylase, EC 2.4.2.-, 2.4.2.1
   hydrogenphosphate + N-Ribosylnicotinamide <=> proton + Nicotinamide + alpha-D-Ribose 1-phosphate  (cytosol)
   Genes: HMPREF0772_RS05540 or HMPREF0772_RS01940

4. nicotinamidase, EC 3.5.1.19
   Water + Nicotinamide => Nicotinate + Ammonium  (cytosol)
   Genes: HMPREF0772_RS06430

5. NAPRTase, EC 2.4.2.11
   proton + Nicotinate + 5-Phospho-alpha-D-ribose 1-diphosphate => Nicotinate D-ribonucleotide + Diphosphate  (cytosol)
   Genes: HMPREF0772_RS06460

6. Nicotinate-Nucleotide Adenylyltransferase, EC 2.7.7.1, 2.7.7.18
   ATP + proton + Nicotinate D-ribonucleotide => Deamino-NAD+ + Diphosphate  (cytosol)
   Genes: 548473.6.1507_4.peg

7. NAD synthase (nh3), EC 6.3.1.5, 6.3.5.1
   ATP + Deamino-NAD+ + Ammonium => AMP + proton + Nicotinamide adenine dinucleotide + Diphosphate  (cytosol)
   Genes: 548473.6.1193.peg

8. Nicotinate-nucleotide dimethylbenzimidazole phosphoribosyltransferase, EC 2.4.2.21
   5,6-Dimethylbenzimidazole + Nicotinate D-ribonucleotide => N1-(5-Phospho-alpha-D-ribosyl)-5,6-dimethylbenzimidazole + proton + Nicotinate  (cytosol)

9. nucleotide phosphatase, EC 2.4.2.1
   proton + Nicotinate + alpha-D-Ribose 1-phosphate <=> Nicotinate D-ribonucleoside + hydrogenphosphate  (cytosol)
   Genes: HMPREF0772_RS01940 or HMPREF0772_RS05540

10. Nicotinate D-Ribonucleotide Phosphohydrolase, EC 3.1.3.-, 3.1.3.5
   Water + Nicotinate D-ribonucleotide => Nicotinate D-ribonucleoside + hydrogenphosphate  (cytosol)
   Genes: HMPREF0772_RS02340

Genes: HMPREF0772_RS11825, 548473.6.1193.peg, HMPREF0772_RS06460, HMPREF0772_RS06430, 548473.6.1507_4.peg, HMPREF0772_RS01940, HMPREF0772_RS05540, HMPREF0772_RS02340